A KEGG organism pathway
Organism: Pseudomonas aeruginosa LES431 (Prokaryotes > Bacteria > other Gammaproteobacteria > Pseudomonas)
The steps and any description are KEGG's general ones. This genome's genes are matched to them by orthology.

## Genes
T223_05870: D-alanyl-D-alanine dipeptidase [K08641; EC 3.4.13.22]
T223_03750: D-alanine--D-alanine ligase [K01921; EC 6.3.2.4]
T223_24460: D-alanine--D-alanine ligase [K01921; EC 6.3.2.4]
T223_27210: alanine racemase [K01775; EC 5.1.1.1]
T223_29125: alanine racemase [K01775; EC 5.1.1.1]
T223_24490: UDP-N-acetylmuramoyl-tripeptide--D-alanyl-D-alanine ligase [K01929; EC 6.3.2.10]
mraY (T223_24485): phospho-N-acetylmuramoyl-pentapeptide-transferase [K01000; EC 2.7.8.13]
T223_24470: UDP-diphospho-muramoylpentapeptide beta-N-acetylglucosaminyltransferase [K02563; EC 2.4.1.227]
T223_23440: vancomycin resistance protein [K18346]

Name of this pathway: Vancomycin resistance - Pseudomonas aeruginosa LES431
KEGG pathway pael01502
Class: Human Diseases > Drug resistance: antimicrobial
